Klebsiella_oxytoca_Metacyc (JunGeng/Microbiota-D3): Reactions with no subsystem (part 4 of 4)
Organism: Klebsiella oxytoca
858 reactions and 1212 genes.

reaction | equation | compartment | EC | gene rule | PMID
TRANS-RXN0-204: D-glucarate transporter | => | several | - | WP_004124361.1 or WP_004851724.1 or WP_014228505.1 or WP_047722883.1 or WP_047723851.1 or WP_071846050.1 | -
TRANS-RXN-40: L-arabinose exporter | <=> | several | - | WP_004851479.1 or WP_025105754.1 or WP_032749167.1 or WP_032749296.1 or WP_047724388.1 | -
TRANS-RXN-363: nalidixate efflux pump | => | several | - | WP_004123984.1 or WP_004854252.1 or WP_004855800.1 or WP_014226503.1 or WP_014229197.1 or WP_047723274.1 or WP_047724139.1 | -
TRANS-RXN-348: tetraphenylphosphonium:Na+ antiport | <=> | several | - | WP_014229610.1 | -
TRANS-RXN-290: D-cystine ABC transporter | ATP + H2O => ADP + H+ + phosphate | system | - | WP_004100025.1 or EL226_RS13505 or tcyL or WP_004852203.1 or WP_014228110.1 or WP_014228328.1 or WP_014229256.1 or WP_014229877.1 or WP_014838044.1 or WP_025106181.1 or WP_032749193.1 or WP_038424548.1 or WP_047723809.1 or WP_047725159.1 | -
RXN-10757: (R,S)-piperidine-2-carboxamide | (S)-piperidine-2-carboxamide + H+ + H2O <=> ammonium + L-pipecolate | system | 3.5.1.101 | WP_014838968.1 or WP_047723287.1 | 15066172
RXN0-1802: long-chain fatty acid outer membrane porin bacteriophage T2 binding | => | several | - | WP_014230288.1 | -
TRANS-RXN-242A: L-homoserine lactone:H+ antiport | <=> | several | - | WP_014227472.1 or WP_014228325.1 | -
TRANS-RXN-181A: L-idonate transporter | <=> | several | - | dsdX | -
TRANS-RXN-153A: transport and phosphorylation of salicin;transport of salicin | salicin + Hpr-pi-phospho-L-histidines => salicin 6-phosphate + -His- | system | 2.7.1.199 | WP_014839051.1 or WP_032748526.1 or WP_047723028.1 | -
RXN0-5297: salicin 6-phosphate glucohydrolase | salicin 6-phosphate + H2O => salicyl alcohol + beta-D-glucose 6-phosphate | system | 3.2.1.86 | WP_032748528.1 or WP_047723238.1 | -
TRANS-RXN0-617: homocystine ABC transporter | ATP + H2O => ADP + H+ + phosphate | system | - | WP_004100025.1 or EL226_RS13505 or tcyL or WP_004852203.1 or WP_014228110.1 or WP_014228328.1 or WP_014229256.1 or WP_014229877.1 or WP_014838044.1 or WP_025106181.1 or WP_032749193.1 or WP_038424548.1 or WP_047723809.1 or WP_047725159.1 | -
TRANS-RXN-126A: branched chain amino acid transporter BrnQ | <=> | several | - | WP_014837566.1 | -
TRANS-RXN0-569: L-amino acid exporter | => | several | - | WP_014837946.1 | -
TRANS-RXN-108H: transport of thymidine | <=> | several | - | EL226_RS09200 or WP_047725085.1 | -
RXN-13403: uroporphyrinogen-III C-methyltransferase | 2 S-Adenosyl-L-methionine + uroporphyrinogen-III => 2 S-adenosyl-L-homocysteine + precorrin-2 + H+ | system | 2.1.1.107 | WP_004854905.1 or WP_047722992.1 | -
RXN-8759: precorrin-2 cobaltochelatase | Co2+ + precorrin-2 => cobalt-precorrin-2 + 4 H+ | system | 4.99.1.3 | WP_032751063.1 | -
RXN-8760: cobalt-precorrin-2 (C20)-methyltransferase | cobalt-precorrin-2 + S-Adenosyl-L-methionine => S-adenosyl-L-homocysteine + cobalt-precorrin-3 | system | 2.1.1.151 | WP_032751062.1 | -
TRANS-RXN0-508: djenkolate ABC transporter | ATP + H2O => ADP + H+ + phosphate | system | - | WP_004100025.1 or EL226_RS13505 or tcyL or WP_004852203.1 or WP_014228110.1 or WP_014228328.1 or WP_014229256.1 or WP_014229877.1 or WP_014838044.1 or WP_025106181.1 or WP_032749193.1 or WP_038424548.1 or WP_047723809.1 or WP_047725159.1 | -
TRANS-RXN0-490: transport of glycine betaine | <=> | several | - | WP_009652979.1 or WP_025106098.1 or WP_047723195.1 or WP_047724189.1 or WP_047725042.1 | -
ABC-34-RXN: transport of glycerol-3-phosphate | ATP + H2O => ADP + H+ + phosphate | system | - | WP_004126134.1 or WP_004855028.1 or WP_009651976.1 or WP_014226680.1 or WP_014226681.1 or WP_014227687.1 or WP_014229809.1 or WP_025107858.1 or WP_046878198.1 or WP_047722851.1 or WP_047724734.1 | -
RXN0-5205: Zn2+-exporting ATPase | ATP + H2O => ADP + H+ + phosphate | system | - | WP_032751584.1 | -
TRANS-RXN0-233: 4-hydroxybenzoate:H+ antiport | <=> | several | - | WP_014227012.1 or WP_014229597.1 or WP_032751502.1 or WP_047723816.1 | -
TRANS-RXN0-201: citrate:succinate antiporter | <=> | several | - | WP_004126262.1 | -
TRANS-RXN-76: tryptophan:H+ symporter;L-tryptophan:H+ symporter;tryptophan:H+ symporter TnaB | <=> | several | - | WP_014227936.1 or WP_047722878.1 or WP_047723519.1 or WP_047724638.1 | -
RXN-8638: transport of a quarternary amine | ATP + H2O => ADP + H+ + phosphate | system | - | WP_004853458.1 or WP_014226499.1 or WP_047723042.1 | -
TRANS-RXN-360: gentamicin efflux pump | => | several | - | WP_004136054.1 or WP_004853071.1 or WP_004854252.1 or WP_014227293.1 or WP_032720794.1 | -
RXN-18658: (4R)-4-(hydroxymethyl)-3-(6-methyloctanoyl)oxolan-2-one 6-reductase (6R-forming) | 6-dehydro-SCB3 + NADPH + H+ => SCB3 + NADP+ | system | - | WP_032719951.1 or WP_032751196.1 | -
RXN-18657: (4R)-4-(hydroxymethyl)-3-octanoyloxolan-2-one 6-reductase (6R-forming) | 6-dehydro-SCB2 + NADPH + H+ => SCB2 + NADP+ | system | - | WP_032719951.1 or WP_032751196.1 | -
TRANS-RXN-328: putrescine ABC exporter | ATP + H2O => ADP + H+ + phosphate | system | - | WP_004139490.1 or WP_004850180.1 or WP_004850183.1 or WP_014229022.1 | -
RXN-18647: (4R)-4-(hydroxymethyl)-3-(6-methylheptanoyl)oxolan-2-one 6-reductase (6R-forming) | 2-isocapryloyl-3R-hydroxymethyl-gamma-butyrolactone + NADPH + H+ => SCB1 + NADP+ | system | - | WP_032719951.1 or WP_032751196.1 | -
TRANS-RXN-31: xanthosine:H+ symporter XapB | <=> | several | - | WP_014228269.1 or WP_025106640.1 | -
TRANS-RXN-285: L-cystine:H+ symporter | <=> | several | - | WP_047724028.1 | -
RXN-17755: melibionate:H+ symporter | <=> | several | - | WP_014226685.1 or WP_014229511.1 or WP_025108077.1 or WP_032751995.1 or WP_047722823.1 | -
RXN0-1721: ferric dihyroxybenzoylserine outer membrane transporter | => | several | - | WP_014230158.1 or WP_100248290.1 | -
RXN0-14: Cu2+ transporter | => | several | - | WP_025105919.1 | -
RXN0-7123: NADH:menaquinone oxidoreductase | Menaquinones + NADH + H+ => MQH2 + NAD+ | system | - | WP_004849932.1 | -
TRANS-RXN-22: sn-glycerol 3-phosphate:phosphate antiporter | <=> | several | - | WP_004848711.1 or WP_004852762.1 or WP_014227316.1 or WP_014228122.1 or WP_047723917.1 | -
TRANS-RXN0-595: flavin mononucleotide (FMN) export | => | several | - | WP_047723412.1 | -
TRANS-RXN-123: D-galacturonate transporter | <=> | several | - | WP_004849139.1 or WP_004854445.1 | -
RXN-18600: 4-phospho-D-tetronate 3-dehydrogenase | 4-phospho-D-threonate + NAD+ => CO2 + glycerone phosphate + NADH | system | 1.1.1.408 | WP_014227943.1 | -
TRANS-RXN-108E: transport of deoxyinosine | <=> | several | - | EL226_RS09200 or WP_047725085.1 | -
TRANS-RXN-108B: transport of cytidine | <=> | several | - | EL226_RS09200 or WP_047725085.1 | -
TRANS-RXN0-504: maltotetraose ABC transporter | ATP + H2O => ADP + H+ + phosphate | system | 7.5.2.1 | WP_004097756.1 or malK or WP_004848307.1 or WP_004848312.1 or WP_004848313.1 or WP_014227533.1 or WP_014227534.1 or WP_014838416.1 or WP_032748280.1 | -
TRANS-RXN0-481: nicotinamide riboside transporter | => | several | - | WP_032747333.1 or WP_032748782.1 | -
ABC-9-RXN: transport of ferric dicitrate | ATP + H2O => ADP + H+ + phosphate | system | - | WP_004851083.1 or WP_014228931.1 or WP_047723674.1 or WP_047724077.1 or WP_047724078.1 or WP_047724079.1 | -
TRANS-RXN0-270: leucine exporter;L-leucine:H+ antiport | <=> | several | - | WP_025106941.1 or WP_025107653.1 | -
RXN0-5201: transport of beta-alanine | <=> | several | - | WP_004128150.1 | 4574696, 1097389
TRANS-RXN0-226: transport of GlcNAc-1,6-anhMurNAc-L-Ala-gamma-D-Glu-DAP-D-Ala | <=> | several | - | WP_032748256.1 | -
TRANS-RXN0-162: ABC complex for formation and release of holoCcmE | ATP + H2O => ADP + H+ + phosphate | system | - | WP_014839268.1 or WP_032750933.1 or WP_032751934.1 or WP_086074038.1 | -
TRANS-RXN-69: putrescine:H+ symporter;putrescine:H+ symporter PlaP;putrescine:H+ symporter PuuP | <=> | several | - | WP_004128506.1 or WP_014228791.1 or WP_088168336.1 | -
TRANS-RXN-357: enterobactin efflux pump | => | several | - | WP_004136054.1 or WP_004854252.1 or WP_014227293.1 or WP_032720794.1 or WP_032748290.1 or WP_032748594.1 or WP_047722800.1 or WP_047723891.1 or WP_047724128.1 or WP_047724702.1 | -
TRANS-RXN-341: chloramphenicol:H+ antiporter | <=> | several | - | WP_025107551.1 | -
TRANS-RXN-3: K+ transporter Kup;K+ transporter TrkH;K+ transporter TrkG | <=> | several | - | WP_004097624.1 or WP_014227355.1 | -
TRANS-RXN-282: L-valine:H+ antiport | <=> | several | - | WP_025107653.1 | -
RXN-18502: trans-4-hydroxy-L-proline dehydratase | trans-4-hydroxy-L-proline => (S)-1-pyrroline-5-carboxylate + H+ + H2O | system | 4.2.1.172 | WP_047724212.1 | -
RXN0-17: N-acetylmuramic acid PTS permease | Hpr-pi-phospho-L-histidines + N-Acetylmuramate => N-acetyl-D-muramate 6-phosphate + -His- | system | 2.7.1.192 | crr or WP_032751833.1 | -
TRANS-RXN-213: oxalate:formate antiporter | => | several | - | WP_047722831.1 | -
TRANS-RXN-168: trehalose PTS permease | Hpr-pi-phospho-L-histidines + alpha,alpha-trehalose => -His- + alpha,alpha-trehalose 6-phosphate | system | 2.7.1.201 | crr or WP_014227666.1 | -
TRANS-RXN-141A: Co2+ transporter | => | several | - | WP_004097564.1 or WP_025105919.1 | -
TRANS-RXN-121C: transport of orotate | <=> | several | - | WP_014227166.1 | -
TRANS-RXN0-562: hypoxanthine transport | => | several | - | WP_004097818.1 | -
TRANS-RXN-106B: malate:succinate antiporter;succinate:malate antiporter | <=> | several | - | WP_004097650.1 or WP_014227594.1 or WP_047724367.1 | -
TRANS-RXN0-537: diffusion of glycine | <=> | several | - | EL226_RS02085 or WP_047722979.1 | -
TRANS-RXN0-520: methyl-alpha-D-galactpyranoside transport | <=> | several | - | WP_047722823.1 | -
TRANS-RXN0-501: fructose-6-phosphate:phosphate antiporter | <=> | several | - | uhpT | -
TRANS-RXN0-478: selenate ABC transporter;selenate  ABC transporter | ATP + H2O => ADP + H+ + phosphate | system | - | WP_004123378.1 or WP_004125691.1 or WP_004126718.1 or WP_004848402.1 or WP_004853015.1 or WP_014230322.1 or WP_047723141.1 | -
ABC-7-RXN: thiosulfate ABC transporter | ATP + H2O => ADP + H+ + phosphate | system | - | WP_004123378.1 or WP_004125691.1 or WP_004126718.1 or WP_004848402.1 or WP_004853015.1 or WP_014230322.1 or WP_047723141.1 | -
ABC-26-RXN: transport of proline | ATP + H2O => ADP + H+ + phosphate | system | - | WP_004853458.1 or WP_014226499.1 or WP_047723042.1 | -
RXN-18435: 7,8-dihydro-8-oxoguanine DNA glycosylase | DNA-With-GO + H2O => 7,8-dihydro-8-oxoguanine + DNA with removed adenine mismatch leaving an AP site | system | 3.2.2.23 | WP_014227251.1 | -
TRANS-RXN0-267: transport of a tripeptide | <=> | several | - | WP_025106828.1 or WP_032748929.1 or WP_032751134.1 or WP_047724279.1 | -
TRANS-RXN-98: transporrt of a glucuronide | <=> | several | - | WP_009652254.1 or WP_032692872.1 or WP_032749991.1 or WP_032751738.1 or WP_047722890.1 or WP_047724016.1 or WP_047724312.1 or WP_047724464.1 | -
TRANS-RXN-62A: transport of D-alanine | <=> | several | - | WP_004128150.1 | -
TRANS-RXN-354: acriflavine efflux pump;acriflavin efflux pump | => | several | - | WP_004136054.1 or WP_004854252.1 or WP_014227293.1 or WP_014229160.1 or WP_032720794.1 or WP_032748290.1 or WP_032748594.1 or WP_032751519.1 or WP_032751521.1 or WP_047722800.1 or WP_047723891.1 or WP_047724128.1 or WP_047724702.1 or WP_047724704.1 | -
TRANS-RXN-338: ethidium:H+ antiporter | <=> | several | - | WP_032748874.1 or WP_047722768.1 | -
TRANS-RXN-298: ferrichrome ABC transporter | ATP + H2O => ADP + H+ + phosphate | system | - | WP_004098728.1 or WP_014227987.1 or WP_014839336.1 or WP_025107094.1 or WP_047723017.1 or WP_047724406.1 | -
RXN0-1924: cysteine exporter;export of L-cysteine | => | several | - | WP_014229493.1 | -
TRANS-RXN-25: N-acetylneuraminate:H+ symporter | <=> | several | - | WP_032751792.1 | -
TRANS-RXN-21: transport of D-galactose | <=> | several | - | WP_004854145.1 or WP_014229776.1 or WP_014837228.1 | -
RXN-10444: 2-iodobenzoate 1,2-dioxygenase | 2-iodobenzoate + NADH + oxygen + H+ => CO2 + catechol + iodide + NAD+ | system | 1.14.12.13 | WP_046878380.1 or WP_047723860.1 | -
RXN-10443: 2-bromobenzoate 1,2-dioxygenase | 2-bromobenzoate + NADH + oxygen + H+ => bromide + CO2 + catechol + NAD+ | system | 1.14.12.13 | WP_046878380.1 or WP_047723860.1 | -
TRANS-RXN-194: calmodulin-stimulated calcium-ATPase;plastid envelope ATPase;calcium-transporting ATPase;plasma membrane calcium-transporting ATPase;plasma membrane Ca2+-ATPase | ATP + H2O => ADP + H+ + phosphate | system | - | WP_016241527.1 or WP_032747673.1 or WP_047723424.1 or WP_086544286.1 | -
RXN-10442: 2-fluorobenzoate 1,2-dioxygenase | 2-fluorobenzoate + NADH + oxygen + H+ => CO2 + catechol + fluoride + NAD+ | system | 1.14.12.13 | WP_046878380.1 or WP_047723860.1 | -
TRANS-RXN-165: D-mannose PTS permease | D-Mannose + Hpr-pi-phospho-L-histidines => D-mannose-6-phosphate + -His- | system | 2.7.1.191 | WP_004097717.1 or EL226_RS21480 or manX or manY or EL226_RS12115 or WP_009651887.1 or WP_014228686.1 or WP_014837003.1 or WP_014837995.1 or WP_025106880.1 or WP_025107712.1 or WP_025107713.1 or WP_032748580.1 or WP_086073967.1 | -
TRANS-RXN-137: transport of nitrite;nitrite transporter NirC | => | several | - | WP_032751537.1 | -
TRANS-RXN0-576: transport of tellurite | <=> | several | - | WP_014227565.1 | 19368559
TRANS-RXN-118: proline:Na+ symporter | <=> | several | - | WP_047724109.1 | -
TRANS-RXN-105: glycolate transporter | <=> | several | - | WP_038423856.1 | -
TRANS-RXN0-534: L-glyceraldehyde-3-phosphate:phosphate antiporter | <=> | several | - | uhpT | -
TRANS-RXN0-515: (R)-lactate transporter | <=> | several | - | WP_038423856.1 | -
TRANS-RXN0-498: F- channel | <=> | several | - | WP_025106403.1 or WP_071846025.1 | -
ABC-56-RXN: transport of an aliphatic sulfonate | ATP + H2O => ADP + H+ + phosphate | system | - | WP_004849501.1 or WP_014837971.1 or WP_032695014.1 or WP_046878613.1 or WP_047722987.1 or WP_047724343.1 | -
TRANS-RXN0-453: autoinducer 2 exporter | <=> | several | - | WP_009654337.1 or WP_047723737.1 | -
TRANS-RXN0-264: arsenite:H+ antiporter | <=> | several | - | WP_047722611.1 or WP_047722939.1 | 14970228
TRANS-RXN0-209: high-affinity gluconate transporter;D-gluconate transporter;D-gluconate transprter | <=> | several | - | dsdX or WP_004134706.1 or WP_047722854.1 | -
TRANS-RXN-94: melibiose:H+ symporter;melibiose:H+/Na+/Li+ symporter | <=> | several | - | WP_014226685.1 or WP_014229511.1 or WP_025108077.1 or WP_032751995.1 or WP_047722823.1 | -
TRANS-RXN-351: sulfadiazine efflux pump | => | several | - | WP_014226708.1 or WP_032693019.1 or WP_047722949.1 or WP_047722950.1 or WP_047723241.1 | -
RXN-13158: beta-isopropylmalate dehydrogenase;3-isopropylmalate dehydrogenase (decarboxylating) | (2R,3S)-3-isopropylmalate + NAD+ => 4-methyl-2-oxopentanoate + CO2 + NADH | system | 1.1.1.85 | WP_014838053.1 or WP_047724495.1 | -
TRANS-RXN-335: pyruvate:H+ symporter | <=> | several | - | WP_014227784.1 or WP_025108508.1 | -
RXN0-2162: arginine:agmatine antiport | <=> | several | - | WP_014229568.1 | -
RXN-18241: CDP-glycerol hydrolase | CDP-glycerol + 2 H2O => cytidine + sn-glycerol 3-phosphate + 2 H+ + phosphate | system | - | WP_014228215.1 | -
RXN0-16: Mn2+ transporter | => | several | - | WP_025105919.1 | -
TRANS-RXN-130: Na+:H+ antiporter | <=> | several | - | WP_025106151.1 | -
TRANS-RXN0-573: transport of a glycerophosphodiester | ATP + H2O => ADP + H+ + phosphate | system | - | WP_004126134.1 or WP_004855028.1 or WP_009651976.1 or WP_014226680.1 or WP_014226681.1 or WP_014227687.1 or WP_014229809.1 or WP_025107858.1 or WP_046878198.1 or WP_047722851.1 or WP_047724734.1 | -
TRANS-RXN-114: phosphate:H+ symporter | <=> | several | - | WP_014227140.1 | -
RXN66-448: Sodium independent arginine transport;L-arginine exporter;sodium independent arginine plasma membrane transport | <=> | several | - | WP_032751208.1 | -
TRANS-RXN0-469: L-alanine exporter | <=> | several | - | WP_014839290.1 | -
ABC-4-RXN: L-arginine transporter | ATP + H2O => ADP + H+ + phosphate | system | 7.4.2.1 | artQ or WP_004111834.1 or WP_004848539.1 or WP_014228605.1 or WP_014228606.1 or WP_014230269.1 or WP_014838973.1 or WP_016946939.1 or WP_025107636.1 or WP_032750751.1 or WP_047723157.1 or WP_047724205.1 | -
ABC-19-RXN: transport of molybdate;molybdate ABC transporter | ATP + H2O => ADP + H+ + phosphate | system | - | WP_004123378.1 or WP_004125691.1 or WP_004126718.1 or WP_004848402.1 or WP_004853015.1 or WP_014230322.1 or WP_047723141.1 or WP_047724232.1 or WP_047724233.1 or WP_047724234.1 | -
TRANS-RXN0-240: biotin transporter | => | several | - | WP_025108396.1 | 17301237
TRANS-RXN-82: sugar exporter SetB;sugar exporter SetA | <=> | several | - | WP_009654594.1 or WP_032721873.1 | -
TRANS-RXN-41: fosmidomycin efflux pump | <=> | several | - | WP_004848370.1 | -
TRANS-RXN-364: CCCP efflux pump | => | several | - | WP_004123984.1 or WP_004854252.1 or WP_004855800.1 or WP_014226503.1 or WP_014229197.1 or WP_047723274.1 or WP_047724139.1 | -
TRANS-RXN-349: deoxycholate:Na+ antiport | <=> | several | - | WP_014229610.1 | -
RXN0-2461: transport and phosphorylation of L-ascorbate | L-ascorbate + Hpr-pi-phospho-L-histidines => -His- + L-ascorbate 6-phosphate | system | 2.7.1.194 | WP_004097992.1 or WP_004097995.1 or ulaB or WP_004851013.1 or WP_014227381.1 or WP_014228634.1 or WP_014229418.1 or WP_032750745.1 or WP_047722772.1 or WP_047723160.1 or WP_047724088.1 | -
TRANS-RXN-291: diaminopimelate ABC transporter | ATP + H2O => ADP + H+ + phosphate | system | - | WP_004100025.1 or EL226_RS13505 or tcyL or WP_004852203.1 or WP_014228110.1 or WP_014228328.1 or WP_014229256.1 or WP_014229877.1 or WP_014838044.1 or WP_025106181.1 or WP_032749193.1 or WP_038424548.1 or WP_047723809.1 or WP_047725159.1 | -
TRANS-RXN-272: flavin adenine dinucleotide (FAD) export | => | several | - | WP_047723412.1 | -
TRANS-RXN-155B: transport and phosphorylation of chitobiose | Chitobiose + Hpr-pi-phospho-L-histidines => N,N'-diacetylchitobiose 6'-phosphate + -His- | system | 2.7.1.196 | chbB or WP_004134311.1 or WP_004850089.1 or WP_014226542.1 or WP_014227305.1 or WP_014227664.1 or WP_025106871.1 or WP_047722968.1 or WP_047723780.1 or WP_047724032.1 or WP_047724919.1 | -
TRANS-RXN0-622: (S)-2-hydroxybutanoate transporter | <=> | several | - | WP_038423856.1 | -
TRANS-RXN-126B: branched chain amino acid transporter BrnQ | <=> | several | - | WP_014837566.1 | -
TRANS-RXN0-550: arsenate:H+ symporter | <=> | several | - | WP_014227140.1 | -
RXN-10009: dihydropteroate synthase | 4-(beta-D-ribofuranosyl)aminobenzene-5'-phosphate + (7,8-dihydropterin-6-yl)methyl diphosphate => 7,8-dihydropterin-6-ylmethyl-4-(beta-D-ribofuranosyl)aminobenzene 5'-phosphate + diphosphate | system | 2.5.1.105 | WP_032694364.1 | -
TRANS-RXN0-491: transport of alpha-D-galactofuranose | ATP + H2O => ADP + H+ + phosphate | system | - | WP_004098052.1 or WP_014227645.1 or WP_032747650.1 or WP_032747652.1 or WP_047725149.1 | -
ABC-35-RXN: transport of L-leucine;L-leucine transport | ATP + H2O => ADP + H+ + phosphate | system | 7.4.2.2 | WP_004099333.1 or livF or WP_004848112.1 or WP_004855045.1 or WP_014228113.1 or WP_014228488.1 or WP_014229495.1 or WP_025105756.1 or WP_025106851.1 or WP_032751575.1 or WP_032751577.1 or WP_047722848.1 or WP_047724335.1 | -
ABC-15-RXN: transport of L-isoleucine | ATP + H2O => ADP + H+ + phosphate | system | 7.4.2.2 | WP_004099333.1 or livF or WP_004848112.1 or WP_004855045.1 or WP_014228113.1 or WP_014228488.1 or WP_014229495.1 or WP_025105756.1 or WP_025106851.1 or WP_032751575.1 or WP_047722848.1 or WP_047724335.1 | -
TRANS-RXN0-235: 2,3-diketo-L-gulonate:Na+ symporter | => | several | - | EL226_RS05390 or WP_014839537.1 | -
TRANS-RXN0-202: methionine transport | ATP + H2O => ADP + H+ + phosphate | system | - | WP_001446567.1 or WP_004098791.1 or EL226_RS23745 or WP_004098793.1 or ftsE or WP_014229467.1 or WP_014229729.1 or WP_025107000.1 or WP_025107439.1 or WP_025107595.1 or WP_028689679.1 or WP_032719155.1 or WP_032749403.1 or WP_032750116.1 or WP_047723709.1 or WP_047723710.1 or WP_047723711.1 or WP_047723773.1 or WP_047724004.1 | -
TRANS-RXN-77: L-tyrosine:H+ symporter | <=> | several | - | WP_014227936.1 | -
TRANS-RXN-346: Zn2+:H+ symport | <=> | several | - | WP_004850311.1 | -
TRANS-RXN-33: glucose-6-phosphate:phosphate antiporter | <=> | several | - | uhpT | -
TRANS-RXN-286: homocystine:H+ symporter | <=> | several | - | WP_047724028.1 | -
TRANS-RXN-27: shikimate:H+ symporter | <=> | several | - | WP_004126314.1 or WP_029946863.1 or WP_042944202.1 or WP_047723385.1 | -
RXN0-1741: Transport of maltose | => | several | - | WP_014227535.1 or WP_014228201.1 | -
TRANS-RXN-241: Mn2+:H+ symporter | <=> | several | - | WP_004852949.1 | -
3.6.3.6-RXN: plasma membrane H+-ATPase;vacuolar H+-ATPase;H+-exporting ATPase | ATP + H2O => ADP + H+ + phosphate | system | 7.1.2.1 | WP_047723875.1 | -
RXN-17944: 2,6-dimethoxyphenol:oxygen oxidoreductase | 2 2,6-dimethoxyphenol + oxygen <=> 3,3',5,5'-tetramethoxydiphenoquinone + 2 H2O | system | - | WP_004854230.1 or WP_047724449.1 | -
TRANS-RXN-145: water channel AqpZ | <=> | several | - | WP_004849414.1 | -
TRANS-RXN-108F: transport of deoxyuridine | <=> | several | - | EL226_RS09200 or WP_047725085.1 | -
TRANS-RXN-108C: transport of deoxyadenosine | <=> | several | - | EL226_RS09200 or WP_047725085.1 | -
TRANS-RXN0-541: transport of methyl-beta-D-galactoside | ATP + H2O => ADP + H+ + phosphate | system | - | WP_004130132.1 or WP_004848509.1 or WP_004852662.1 or WP_014230153.1 or WP_014230154.1 or WP_025106413.1 or WP_032748653.1 | -
CITLY-RXN: citrate lyase | citrate => acetate + oxaloacetate | system | 4.1.3.6 | WP_014227881.1 or WP_014228730.1 or WP_025106468.1 or WP_047724527.1 | -
TRANS-RXN0-505: propionate transporter | => | several | - | WP_047724109.1 | -
TRANS-RXN0-486: S-methyl-L-methionine transporter | => | several | - | WP_047724332.1 | -
ABC-32-RXN: thiamin(e) ABC transporter | ATP + H2O => ADP + H+ + phosphate | system | - | WP_032747954.1 or WP_047724501.1 or WP_047724503.1 | -
ABC-12-RXN: transport of L-glutamine | ATP + H2O => ADP + H+ + phosphate | system | 7.4.2.1 | WP_001008622.1 or WP_001275039.1 or glnP or WP_004849106.1 or WP_004849110.1 or WP_004851660.1 or WP_004851663.1 or WP_004852881.1 or WP_014228697.1 or WP_025106350.1 or WP_032749658.1 or WP_032749661.1 | -
RXN0-5202: transport of L-alanine | <=> | several | - | WP_004128150.1 | 15221223
TRANS-RXN0-227: galactonate:H+ symporter | <=> | several | - | WP_025106887.1 | -
TRANS-RXN0-181: TatABCE protein export complex | => | several | - | WP_032747388.1 or WP_047722751.1 | -
TRANS-RXN-71: L-serine:H+ symporter;serine:H+ symporter SdaC | <=> | several | - | WP_014226692.1 or WP_014229376.1 or WP_032751049.1 | -
TRANS-RXN-342: fosfomycin:H+ antiporter | <=> | several | - | WP_014228136.1 or WP_014228827.1 | -
TRANS-RXN-30: transport of D-xylose | <=> | several | - | WP_025106590.1 | -
TRANS-RXN-283: glycine betaine ABC transporter | ATP + H2O => ADP + H+ + phosphate | system | - | WP_014230133.1 or WP_025108425.1 or WP_047723247.1 or WP_047723249.1 or WP_047723251.1 or WP_047724362.1 | -
RXN0-1701: transport of ferrichrome | => | several | - | exbB or WP_014226862.1 or WP_032749907.1 or WP_047724408.1 or WP_142988928.1 | -
RXN-15314: N-acetyl-beta-neuraminate:H+ symporter | <=> | several | - | WP_032751792.1 | -
TRANS-RXN-2: K+ transporting ATPase | ATP + H2O => ADP + H+ + phosphate | system | - | WP_004848888.1 or WP_025106377.1 or WP_047724241.1 | -
TRANS-RXN-169: transport and phosphorylation of D-sorbitol;transport of D-sorbitol | Hpr-pi-phospho-L-histidines + D-sorbitol => D-sorbitol 6-phosphate + -His- | system | 2.7.1.198 | srlA or WP_004132227.1 or WP_004851075.1 or WP_004855446.1 or WP_047723035.1 or WP_047723066.1 or WP_047723068.1 | -
R4-RXN: alkyl hydroperoxide reductase | Alkyl-Hydro-Peroxides + NADH + H+ => Alcohols + NAD+ + H2O | system | - | ahpC or EL226_RS22825 or WP_004848755.1 | -
TRANS-RXN-141B: Ni2+ transporter | => | several | - | WP_004097564.1 | -
TRANS-RXN0-592: chenodeoxycholate efflux pump | => | several | - | WP_004136054.1 or WP_004854252.1 or WP_014227293.1 or WP_032720794.1 or WP_032748290.1 or WP_032748594.1 or WP_047722800.1 or WP_047723891.1 or WP_047724128.1 or WP_047724702.1 | -
TRANS-RXN-122: transport of glutamate | <=> | several | - | WP_014227262.1 | -
RXN-17754: alpha-galactosidase | melibionate + H2O => alpha-D-galactopyranose + D-gluconate | system | - | WP_047724137.1 | -
RXN-17726: lactulose galactohydrolase | lactulose + H2O => D-Fructose + beta-D-galactopyranose | system | - | WP_047722897.1 or WP_047723744.1 | -
RXN-17724: mannose 6-phosphate phosphatase | D-mannose-6-P + H2O => MANNOSE + phosphate | system | - | WP_014228141.1 | -
RXN-17632: protein deglycase;L-lysine-N-1-hydroxypropan-2-one deglycase | N(6)-(1-hydroxy-2-oxopropyl)-L-lysine residue + H2O => (R)-lactate + Protein-L-lysine | system | 3.5.1.124 | WP_004848222.1 or WP_004854517.1 | -
RXN-17498: 3-hydroxy-4-methylanthranilyl transferase | 3-hydroxy-4-methylanthranilyl-adenylate + ACP <=> 4-HMA-SibE-Proteins + AMP + H+ | system | - | WP_047723766.1 | -
TRANS-RXN0-623: short chain acyl-CoA synthetase (transporting);fatty acyl-CoA synthetase (transporting) | ATP + CoA + CPD66-39 => AMP + diphosphate + Saturated-Fatty-Acyl-CoA | system | 6.2.1.3 | WP_100248262.1 | 10328825, 12966144, 12034706
TRANS-RXN-108I: transport of uridine | <=> | several | - | EL226_RS09200 or WP_047725085.1 | -
PYRAZIN-RXN: pyrazinamidase | pyrazinamide + H2O => ammonium + pyrazine-2-carboxylate | system | 3.5.1.4 | WP_047724039.1 | -
TRANS-RXN-237: transport of lipopolysaccharide | ATP + H2O => ADP + H+ + phosphate | system | - | WP_004098132.1 or WP_004125703.1 or WP_004125705.1 or WP_004130425.1 or WP_004854587.1 or WP_014227676.1 or WP_047724516.1 | -
RXN-17416: 7beta-dihydroxy-3-oxo-5beta-cholanoyl-CoA 4-oxidoreductase | 7beta-hydroxy-3-oxochol-24-oyl-CoA + NAD+ => 7beta-hydroxy-3-oxochol-4-en-24-oyl-CoA + NADH + H+ | system | 1.3.1.116 | WP_025106486.1 | -
PROTOCATECHUATE-DECARBOXYLASE-RXN: protocatechuate decarboxylase | protocatechuate + H+ => CO2 + catechol | system | 4.1.1.63 | WP_047722998.1 | -
RXN-17393: endolytic murein transglycosylase | a nascent peptidoglycan (meso-DAP containing) => a mature peptidoglycan strand with 1,6-anhydro-MurNAc terminus + a nascent peptidoglycan (meso-DAP containing) with GlcNAc terminus | system | 4.2.2.n2 | WP_004849912.1 | -
RXN-17392: peptidoglycan lytic endotransglycosylase | a mature peptidoglycan (meso-diaminopimelate containing) => a mature peptidoglycan strand with GlcNAc terminus + a mature peptidoglycan strand with 1,6-anhydro-MurNAc terminus | system | 4.2.2.n2 | WP_009651581.1 or WP_009651970.1 or WP_014227838.1 or WP_014839539.1 or WP_047724385.1 | -
RXN-17330: glucose 1-phosphate phosphatase | 1-O-phosphonato-D-glucopyranose + H2O => D-Glucose + phosphate | system | - | WP_014228141.1 | -
TARTRATE-DEHYDROGENASE-RXN: tartrate dehydrogenase;L-tartrate dehydrogenase | NAD+ + L-tartrate <=> 2-hydroxy-3-oxosuccinate + NADH + H+ | system | 1.1.1.93 | WP_014838053.1 | -
PHOSPHOGLYCERATE-PHOSPHATASE-RXN: phosphoglycerate phosphatase | 2-phospho-D-glycerate + H2O => (R)-glycerate + phosphate | system | 3.1.3.20 | WP_014228141.1 | -
PHOSPHOENOLPYRUVATE-PHOSPHATASE-RXN: phosphoenolpyruvate phosphatase | phosphoenolpyruvate + H2O => pyruvate + phosphate | system | 3.1.3.60 | WP_014228141.1 | -
PHOSPHOAMIDASE-RXN: creatine phosphate phosphoamidase | Nomega-phosphocreatine + H2O => creatine + phosphate | system | 3.9.1.1 | WP_014228141.1 | -
PHENYLSERINE-ALDOLASE-RXN: phenylserine aldolase | L-threo-3-phenylserine => benzaldehyde + glycine | system | 4.1.2.26 | WP_032694256.1 | -
PEPTIDYLPROLYL-ISOMERASE-RXN: peptidyl-prolyl cis-trans isomerase;Peptidyl-prolyl cis-trans isomerase B | Peptidylproline (omega=180) <=> Peptidylproline (omega=0) | system | 5.2.1.8 | WP_004097481.1 or fkpB or WP_004098530.1 or ppiB or WP_004127352.1 or WP_004848255.1 or WP_004854848.1 or ppiA | -
OXALOACETATE-TAUTOMERASE-RXN: oxaloacetate keto-enol-isomerase | enol-oxaloacetate => oxaloacetate | system | 5.3.2.2 | WP_014229578.1 or WP_032748762.1 | -
NUCLEOSIDE-DIP-KIN-RXN: ribonucleoside-diphosphate kinase;nucleoside diphosphate kinase | ATP + Nucleoside-Diphosphates => ADP + Nucleoside-Triphosphates | system | 2.7.4.6 | ndk | -
NUCLEOTIDE-PYROPHOSPHATASE-RXN: nucleoside triphosphate pyrophosphohydrolase | Nucleoside-Triphosphates + H2O => Nucleoside-Monophosphates + diphosphate + H+ | system | 3.6.1.9 | WP_014226596.1 | -
RXN-16795: 1-chloro-3-nitrobenzene dioxygenase (4-chlorocatechol-forming) | 1-chloro-3-nitrobenzene + NADH + oxygen <=> 4-chlorocatechol + NAD+ + nitrite | system | 1.14.12.23 | WP_032751229.1 | 21602392
RXN-13854: nitrite reductase - NADH dependent | 3 NADH + nitrite + 5 H+ => ammonium + 3 NAD+ + 2 H2O | system | 1.7.1.15 | WP_004854898.1 or WP_047722864.1 or WP_074177347.1 | 4147887, 7030314, 6297458, 1435259
RXN-16794: 1-chloro-3-nitrobenzene dioxygenase (3-chlorocatechol-forming) | 1-chloro-3-nitrobenzene + NADH + oxygen <=> 3-chlorocatechol + NAD+ + nitrite | system | 1.14.12.23 | WP_032751229.1 | 21602392
RXN-16788: alpha-ribazole-5'-P phosphatase;alpha-ribazole-phosphate phosphatase;alpha-ribazole 5'-phosphate phosphatase;alpha-ribazole-5'-phosphate phosphatase | alpha-ribazole 5'-phosphate + H2O => alpha-ribazole + phosphate | system | 3.1.3.73 | WP_025106398.1 | -
COBALAMINSYN-RXN: adenosyl-cobalamin synthase;adenosylcobinamide-GDP:alpha-ribazole ribazoletransferase | adenosylcobinamide-GDP + alpha-ribazole => adenosylcobalamin + GMP + H+ | system | 2.7.8.26 | WP_014838908.1 | -
RXN-16701: 2-oxoglutarate reductase ((S)-2-hydroxyglutarate-forming) | (S)-2-hydroxyglutarate + NAD+ <=> 2-oxoglutarate + NADH + H+ | system | 1.1.1.399 | WP_004115297.1 | -
RXN0-986: 1-ethyladenine demethylase | 2-oxoglutarate + oxygen + an N1-ethyladenine in DNA => acetaldehyde + CO2 + DNA with A-GO mismatch + succinate | system | 1.14.11.33 | WP_047723200.1 | -
2.1.1.72-RXN: DNA adenine methyltransferase | DNA with A-GO mismatch + S-Adenosyl-L-methionine => S-adenosyl-L-homocysteine + DNA containing N6-methyladenine + H+ | system | 2.1.1.72 | WP_025107840.1 or WP_032610498.1 or WP_047724070.1 | -
RXN0-7280: 1-methyl-dATP demethylase | 2-oxoglutarate + 1-methyl-dATP + oxygen => CO2 + dATP + formaldehyde + succinate | system | 1.14.11.33 | WP_047723200.1 | -
RXN0-384: pyrophosphohydrolase | dATP + H2O => dAMP + diphosphate + H+ | system | 3.6.1.9 | WP_004852138.1 | -
RXN-14161: dAMP phosphohydrolase;dAMP phosphatase | dAMP + H2O => 2'-deoxyadenosine + phosphate | system | 3.1.3.89 | WP_004852850.1 or WP_014228141.1 | 15489502
RXN0-7275: 1,N6-ethenoadenine repair | 1,N6-ethenoadenine in DNA + 2-oxoglutarate + oxygen + H2O => CO2 + glyoxal + DNA with A-GO mismatch + succinate | system | - | WP_047723200.1 | -
RXN0-7173: glyoxalase III | glyoxal + H2O => glycolate + H+ | system | - | WP_004848222.1 or WP_014226985.1 | -
RXN0-7090: protein-arginine oxygenase | 2-oxoglutarate + 50S-Ribosomal-subunit-protein-L16-Arg + oxygen => (3R)-3-hydroxy-L-arginine residue + CO2 + succinate | system | 1.14.11.47 | WP_047724086.1 or WP_047724644.1 | -
RXN-18739: 1-methyl-dAMP demethylase | 2-oxoglutarate + 1-methyl-dAMP + oxygen => CO2 + dAMP + formaldehyde + succinate | system | 1.14.11.33 | WP_047723200.1 | -
RXN-18738: N3-methylcytosine demethylase | 2-oxoglutarate + oxygen + an N3-methylcytosine in DNA => CO2 + Cytidine-In-Single-Stranded-DNAs + formaldehyde + H+ + succinate | system | 1.14.11.33 | WP_047723200.1 | -
DNA-CYTOSINE-5--METHYLTRANSFERASE-RXN: DNA-cytosine methyltransferase;DNA (cytosine-5) methyltransferase | Cytidine-In-Single-Stranded-DNAs + S-Adenosyl-L-methionine => 5-Methylcytosine-DNA + S-adenosyl-L-homocysteine + H+ | system | 2.1.1.37 | WP_047723440.1 or WP_077258060.1 | -
RXN-18737: N1-methyladenine demethylase | 2-oxoglutarate + oxygen + an N1-methyladenine in DNA => CO2 + DNA with A-GO mismatch + formaldehyde + succinate | system | 1.14.11.33 | WP_047723200.1 | -
RXN-16513: androstane-3,17-dione 3-oxo-Delta4,5-steroid 5beta-reductase | androst-4-ene-3,17-dione + NADPH + H+ => 5-beta-androstane-3,17-dione + NADP+ | system | - | WP_047723798.1 | 13673006, 8655514, 12902225
METBALT-RXN: O-succinylhomoserine lyase | O-succinyl-L-homoserine + H2O => 2-oxobutanoate + ammonium + H+ + succinate | system | - | WP_014227429.1 | -
LYSOPHOSPHOLIPASE-RXN: lysophospholipase;phospholipase B;Neuropathy Target Esterase | 1-Acyl-sn-glycero-3-phosphocholines + H2O => Carboxylates + sn-glycero-3-phosphocholine + H+ | system | 3.1.1.5 | WP_032748323.1 | -
RXN-16312: polyphenol oxidase | 2 syringaldazine + oxygen => 2 tetramethoxy azobismethylene quinine + 2 H2O | system | - | WP_025107359.1 | -
LTARTDEHYDRA-RXN: L(+)-tartrate dehydratase | L-tartrate => oxaloacetate + H2O | system | 4.2.1.32 | WP_014227006.1 or WP_047722870.1 | -
LTAA-RXN: L-allo-threonine aldolase | L-allo-threonine => acetaldehyde + glycine | system | 4.1.2.48, 4.1.2.49 | WP_032694256.1 | -
RXN-16281: Kdo2-lipid A phosphotransferase | alpha-D-Kdo-(2rarr4)-alpha-D-Kdo-(2rarr6)-lipid A + di-trans,octa-cis-undecaprenyl diphosphate => alpha-D-Kdo-(2rarr4)-alpha-D-Kdo-(2rarr6)-lipid A 1-diphosphate + di-trans,octa-cis-undecaprenyl phosphate | system | 2.7.4.29 | WP_014230173.1 | 18047581
GSDEADENYLATION-RXN: glutamine synthetase deadenylase | Glutamine-synthetase-adenylyl-Tyr + phosphate => ADP + GLYCOGENIN | system | 2.7.7.89 | WP_004854270.1 | -
GSADENYLATION-RXN: glutamine synthetase adenylyltransferase | ATP + GLYCOGENIN => Glutamine-synthetase-adenylyl-Tyr + diphosphate | system | 2.7.7.42 | WP_004854270.1 | -
RXN0-2945: cuprous oxidase | 4 Cu+ + oxygen + 4 H+ => 4 Cu2+ + 2 H2O | system | - | WP_004854230.1 or WP_047724449.1 | -
R170-RXN: NADH cupric reductase | 2 Cu2+ + NADH => 2 Cu+ + NAD+ + H+ | system | - | WP_004849932.1 | -
PROTEIN-KINASE-RXN: serine/threonine protein kinase | ATP + Protein-L-serine-or-L-threonine => ADP + H+ + Protein-Ser-or-Thr-phosphate | system | 2.7.11.21, 2.7.11.22, 2.7.11.13, 2.7.11.1, 2.7.11.17, 2.7.11.12 | WP_004121478.1 or WP_014227364.1 | -
3.1.3.16-RXN: phosphoprotein phosphatase;protein-serine/threonine phosphatase | Protein-Ser-or-Thr-phosphate + H2O => phosphate + Protein-L-serine-or-L-threonine | system | 3.1.3.16 | WP_047723558.1 | -
PROTEIN-TYROSINE-PHOSPHATASE-RXN: phosphotyrosine-protein phosphatase;protein-tyrosine phosphatase;protein-tyrosine-phosphatase | L-tyrosine-phosphate residue + H2O => phosphate + Protein-Tyrosines | system | 3.1.3.48 | WP_047723304.1 or WP_047723558.1 | -
2.7.10.1-RXN: tyrosine kinase;tyrosine-protein kinase;protein-tyrosine kinase | ATP + Protein-Tyrosines => ADP + H+ + L-tyrosine-phosphate residue | system | 2.7.10.2, 2.7.12.1, 2.7.10.1 | WP_047723306.1 | -
3.1.3.68-RXN: 2-deoxyglucose-6-phosphate phosphatase;2-deoxy-D-glucose 6-phosphate phosphatase | 2-deoxy-D-glucose 6-phosphate + H2O => 2-Deoxy-D-glucose + phosphate | system | 3.1.3.68 | WP_014228141.1 or WP_025106974.1 or WP_047723268.1 | -
TRANS-RXN0-540: 2-deoxy-D-glucose PTS permease | 2-Deoxy-D-glucose + Hpr-pi-phospho-L-histidines => 2-deoxy-D-glucose 6-phosphate + -His- | system | 2.7.1.199 | WP_004097717.1 or EL226_RS21480 or manX or manY or EL226_RS12115 or WP_009651887.1 or WP_014228686.1 or WP_014837003.1 or WP_014837995.1 or WP_025106880.1 or WP_025107712.1 or WP_025107713.1 or WP_032748580.1 or WP_086073967.1 | -
RXN0-6491: dihydroorotate dehydrogenase | (S)-dihydroorotate + UQ => orotate + UQH2 | system | 1.3.5.2 | WP_004130996.1 | -
RXN-19778: ubiquinol:hydrogen peroxide oxidoreductase | hydrogen peroxide + UQH2 => UQ + 2 H2O | system | - | WP_004130574.1 or WP_004848954.1 | -
TRANS-RXN-214: Na(+)-translocating NADH-quinone reductase | NADH + H+ + UQ => NAD+ + UQH2 | system | 7.2.1.1 | EL226_RS23575 or rsxA or WP_004847919.1 or WP_004847924.1 or WP_004847929.1 or WP_004851436.1 or WP_047724382.1 or WP_047724384.1 or WP_100248313.1 | -
TRANS-RXN-167A: D-glucosamine PTS permease | GLUM + Hpr-pi-phospho-L-histidines => D-Glucosamine phosphate + -His- | system | 2.7.1.191 | WP_004097717.1 or EL226_RS21480 or manX or manY or EL226_RS12115 or WP_004848836.1 or WP_009651887.1 or WP_014228686.1 or WP_014837003.1 or WP_014837995.1 or WP_025106880.1 or WP_025107712.1 or WP_025107713.1 or WP_032748580.1 or WP_086073967.1 | -
RXN-17745: glucosamine 6-phosphate phosphatase | D-Glucosamine phosphate + H2O => GLUM + phosphate | system | - | WP_014228141.1 | -